Path2Models BMID000000140732: Pantothenate and CoA biosynthesis
Organism: Methanococcus maripaludis (strain C5 / ATCC BAA-1333)
14 reactions and 19 genes.
The model assigns no subsystems; reactions are grouped by the KEGG pathway of their KEGG reaction, so a group may be only a fragment of its pathway. Arrows are two-way because the pipeline did not curate directions.

- H(+) + 2 pyruvate <-> CO(2) + 2-acetyllactate in the intracellular. pyruvate:pyruvate acetaldehydetransferase (decarboxylating) (EC 2.2.1.6, 4.1.3.18), encoded by ilvN [MmarC5_0953] or MMARC5_RS04835 [MmarC5_0954] or MMARC5_RS07785 [MmarC5_1534] or MetaCyc_GJ2R_967_MONOMER or MetaCyc_GJ2R_968_MONOMER. KEGG R00006, R00226.
- H(+) + 2-acetyllactate + NADPH <-> NADP(+) + 2,3-dihydroxy-3-methylbutanoate in the intracellular. 2,3-Dihydroxy-3-methylbutanoate:NADP+ oxidoreductase (isomerizing) (EC 1.1.1.86), encoded by ilvC [MmarC5_0922] or MetaCyc_GJ2R_936_MONOMER. KEGG R03051, R04439.
- 2,3-dihydroxy-3-methylbutanoate <-> H2O + 3-methyl-2-oxobutanoate in the intracellular. 2,3-Dihydroxy-3-methylbutanoate hydro-lyase (EC 4.2.1.9), encoded by ilvD [MmarC5_1356] or MetaCyc_GJ2R_1376_MONOMER. KEGG R01209, R04441.
- 3-methyl-2-oxobutanoate + L-glutamate <-> L-valine zwitterion + 2-oxoglutarate in the intracellular. L-Valine:2-oxoglutarate aminotransferase (EC 2.6.1.42, 2.6.1.6), encoded by ilvE [MmarC5_1546] or MetaCyc_GJ2R_1567_MONOMER. KEGG R01214.
- H(+) + N-[(R)-4-phosphonatopantothenoyl]-L-cysteinate <-> CO(2) + D-pantetheine 4'-phosphate in the intracellular. N-[(R)-4'-Phosphopantothenoyl]-L-cysteine carboxy-lyase (EC 4.1.1.36), encoded by coaBC [MmarC5_1802] or MetaCyc_GJ2R_1849_MONOMER. KEGG R03269.
- H(+) + ATP + D-pantetheine 4'-phosphate <-> diphosphate(3-) + 3'-dephospho-CoA(2-) in the intracellular. ATP:pantetheine-4'-phosphate adenylyltransferase (EC 2.7.7.3), encoded by MMARC5_RS02490 [MmarC5_0491] or MetaCyc_GJ2R_502_MONOMER. KEGG R03035.
- H2O + 3'-dephospho-CoA(2-) <-> 2 H(+) + AMP + D-pantetheine 4'-phosphate in the intracellular. Dephospho-CoA nucleotidohydrolase (EC 3.6.1.9), encoded by MMARC5_RS02490 [MmarC5_0491]. KEGG R03036.
- H(+) + CoA + ADP <-> ATP + 3'-dephospho-CoA(2-) in the intracellular. ATP:dephospho-CoA 3'-phosphotransferase (EC 2.7.1.24), no gene assigned. KEGG R00130.
- H(+) + diphosphate(3-) + AMP + N-[(R)-4-phosphonatopantothenoyl]-L-cysteinate <-> ATP + (R)-4'-phosphopantothenate + L-cysteine zwitterion in the intracellular. (R)-4'-Phosphopantothenate:L-cysteine ligase (EC 6.3.2.5), encoded by coaBC [MmarC5_1802]. KEGG R04230.
- (R)-4'-phosphopantothenate + L-cysteine zwitterion + CTP(3-) <-> H(+) + diphosphate(3-) + CMP + N-[(R)-4-phosphonatopantothenoyl]-L-cysteinate in the intracellular. (R)-4'-Phosphopantothenate:L-cysteine ligase (EC 6.3.2.5), encoded by coaBC [MmarC5_1802] or MetaCyc_GJ2R_1849_MONOMER. KEGG R04231.
- H(+) + diphosphate(3-) + AMP + (R)-4'-phosphopantothenate <-> beta-alanine zwitterion + (R)-4-phosphonatopantoate + ATP in the intracellular. (R)-4-phosphopantoate:beta-alanine ligase (AMP-forming) (EC 6.3.2.36), encoded by MMARC5_RS01455 [MmarC5_0287]. KEGG R09379.
- H(+) + (R)-4-phosphonatopantoate + ADP <-> ATP + (R)-pantoate in the intracellular. ATP:(R)-pantoate 4-phosphotransferase (EC 2.7.1.169), encoded by MMARC5_RS06275 [MmarC5_1240]. KEGG R09378.
- H(+) + (R)-4'-phosphopantothenate + ADP <-> ATP + (R)-pantothenate in the intracellular. ATP:pantothenate 4'-phosphotransferase (EC 2.7.1.33), encoded by MetaCyc_GJ2R_1255_MONOMER. KEGG R03018.
- H2O + 5,6-dihydrouracil <-> H(+) + N-carbamoyl-beta-alaninate in the intracellular. 5,6-Dihydrouracil amidohydrolase (EC 3.5.2.2), encoded by MetaCyc_GJ2R_1634_MONOMER. KEGG R02269.

Genes: ilvE, MetaCyc_GJ2R_1567_MONOMER, ilvD, MetaCyc_GJ2R_1376_MONOMER, ilvN, MMARC5_RS04835, MMARC5_RS07785, MetaCyc_GJ2R_967_MONOMER, MetaCyc_GJ2R_968_MONOMER, coaBC, MetaCyc_GJ2R_1849_MONOMER, ilvC, MetaCyc_GJ2R_936_MONOMER, MMARC5_RS02490, MetaCyc_GJ2R_502_MONOMER, MMARC5_RS01455, MMARC5_RS06275, MetaCyc_GJ2R_1634_MONOMER, MetaCyc_GJ2R_1255_MONOMER